One subsystem of filtered-Reactions.tbl (DriesClose/Validation-PaRMMoSaHN), a genome-scale metabolic model of an organism or community that the file does not name: 6 reactions and 2 genes.

- Glucuronate ⇌ D-Fructuronate in the cytosol. D-glucuronate aldose-ketose-isomerase (EC 5.3.1.12), encoded by MAHDIM_09190.
- beta-D-Glucuronic acid ⇌ D-Fructuronate in the cytosol. D-glucuronate aldose-ketose-isomerase (EC 5.3.1.12), encoded by MAHDIM_09190.
- ATP + 2-keto-3-deoxygluconate → H+ + ADP + 2-Keto-3-deoxy-6-phosphogluconate in the cytosol. ATP:2-dehydro-3-deoxy-D-gluconate 6-phosphotransferase (EC 2.7.1.178, 2.7.1.45), encoded by MAHDIM_09185.
- D-Galacturonate ⇌ D-Tagaturonate in the cytosol. D-Galacturonate aldose-ketose-isomerase (EC 5.3.1.12), encoded by MAHDIM_09190.
- galacturonate ⇌ D-Tagaturonate in the cytosol. D-Galacturonate aldose-ketose-isomerase (EC 5.3.1.12), encoded by MAHDIM_09190.
- ATP + 2-keto-3-deoxygluconate → H+ + ADP + 2-Dehydro-3-deoxy-D-galactonate 6-phosphate in the cytosol. ATP:2-dehydro-3-deoxy-D-gluconate 6-phosphotransferase (EC 2.7.1.178, 2.7.1.45), encoded by MAHDIM_09185.

Subsystem: D-galacturonate degradation I